nls_ecoli_cf_ColiPruned (nlarusstone/cf_fba): Alanine and Aspartate Metabolism
Organism: an organism or community that the file does not name
4 reactions.
The model file names no subsystems; reactions are grouped by the subsystem or pathway that their identifiers have in BiGG, VMH, KEGG or MetaCyc, so a group may be only a fragment of its pathway.

1. Alanine racemase (ALAR), EC 5.1.1.1
   L Alanine <-> D Alanine  (internal_Species)

2. L-alanine transaminase (ALATA_L), EC 2.6.1.2
   2 Oxoglutarate + L Alanine <-> L Glutamate + Pyruvate  (internal_Species)

3. Aspartate transaminase (ASPTA), EC 2.6.1.1
   2 Oxoglutarate + L Aspartate <-> L Glutamate + Oxaloacetate  (internal_Species)

4. Asparagine synthetase (ASNS2), EC 6.3.1.1, 6.3.5.4
   L Aspartate + ATP + Ammonium -> AMP + L Asparagine + H + Diphosphate  (internal_Species)